28141.1048 (emmamglass/ProbioticsAndWomensHealth): fatty acid beta-oxidation II (peroxisome)
Organism: Cronobacter sakazakii
3 reactions and 2 genes.
The model file names no subsystems; reactions are grouped by the subsystem or pathway that their identifiers have in BiGG, VMH, KEGG or MetaCyc, so a group may be only a fragment of its pathway.
Gene identifiers with a prefix, such as csz:CSSP291_14450, appear to be sequence matches in KEGG and can belong to other species.

1. Acyl-Coa Oxidase (rxn35692_c), EC 1.3.3.6
   Myristoyl-CoA + O2 -> (2E)-Tetradecenoyl-CoA + H2O2  (cytosol)
   Genes: csz:CSSP291_14450 or rop:ROP_26640

2. Acyl-Coa Oxidase (rxn35691_c), EC 1.3.3.6
   O2 + Palmitoyl-CoA -> (2E)-Hexadecenoyl-CoA + H2O2  (cytosol)
   Genes: csz:CSSP291_14450 or rop:ROP_26640

3. Acyl-Coa Oxidase (rxn35693_c), EC 1.3.3.6
   Hexanoyl-CoA + O2 -> (2E)-Hexenoyl-CoA + H2O2  (cytosol)
   Genes: csz:CSSP291_14450 or rop:ROP_26640